One subsystem of 28035.9 (emmamglass/PATHGENN), a genome-scale metabolic model of Staphylococcus lugdunensis: 12 reactions and 17 genes.
The model file names no subsystems; reactions are grouped by the subsystem or pathway that their identifiers have in BiGG, VMH, KEGG or MetaCyc, so a group may be only a fragment of its pathway.
The model names genes by KEGG entries, such as slg:SLGD_01179. These are probably homologs, not this organism's own genes.

reaction | equation | compartment | EC | gene rule | PMID
N-Succinyl-LL-2,6-diaminoheptanedioate amidohydrolase | N-Succinyl-L-2,6-diaminopimelate + H2O <=> LL-2,6-Diaminopimelate + Succinate | cytosol | 3.5.1.18 | slg:SLGD_01179 or snl:BJD96_13470 or slg:SLGD_00363 | -
N6-Acetyl-LL-2,6-diaminoheptanedioate amidohydrolase | N-acetyl-LL-2,6-diaminopimelate + H2O <=> LL-2,6-Diaminopimelate + Acetate | cytosol | 3.5.1.47 | roc:HF520_15070 | -
LL-2,6-Diaminoheptanedioate 2-epimerase | LL-2,6-Diaminopimelate => meso-2,6-Diaminopimelate | cytosol | 5.1.1.7 | - | -
Udp-N-Acetylmuramoyl-L-Alanyl-D-Glutamate:(L)-Meso-2,6-Diaminoheptanedioate Gamma-Ligase (Adp-Forming) | meso-2,6-Diaminopimelate + ATP + UDP-N-acetylmuramoyl-L-alanyl-D-glutamate => UDP-N-acetylmuramoyl-L-alanyl-D-gamma-glutamyl-meso-2-6-diaminopimelate + ADP + Phosphate + H+ | cytosol | 6.3.2.13 | smur:BWP33_05770 | -
UDP-N-acetylmuramoyl-L-alanyl-D-glutamyl-meso-2,6-diaminopimeloyl-D-alanyl-D-alanine synthetase | UDP-N-acetylmuramoyl-L-alanyl-D-gamma-glutamyl-meso-2-6-diaminopimelate + ATP + Ala-Ala <=> ADP + Phosphate + H+ + UDP-N-acetylmuramoyl-L-alanyl-D-glutamyl-6-carboxy-L-lysyl-D-alanyl- D-alanine | cytosol | 6.3.2.10, 6.3.2.15 | slg:SLGD_00940 or dsf:UWK_01734 or halk:CUU95_12670 or slac:SKTS_14590 | -
DAP-decarboxylase | H+ + meso-2,6-Diaminopimelate => CO2 + L-Lysine | cytosol | 4.1.1.20 | slg:SLGD_01493 | -
N6-(L-1,3-Dicarboxypropyl)-L-Lysine:Nad+ Oxidoreductase (L-Lysine-Forming) | Saccharopine + H2O + NAD <=> NADH + 2-Oxoglutarate + L-Lysine + H+ | cytosol | 1.5.1.7 | blr:BRLA_c037040 | -
2-Aminoadipic Aminotransferase | L-2-Aminoadipate + 2-Oxoglutarate <=> 2-Oxoadipate + L-Glutamate | cytosol | 2.6.1.39 | cfm:BJL90_12675 or csq:CSCA_1167 | -
Acetyl-L,L-diaminopimelate aminotransferase | 2-Oxoglutarate + N-acetyl-LL-2,6-diaminopimelate <=> L-Glutamate + L-2-Acetamido-6-oxopimelate | cytosol | 2.6.1.- | slg:SLGD_01826 | -
Acetyl-CoA:L-2,3,4,5-tetrahydrodipicolinate N2-acetyltransferase | H2O + Acetyl-CoA + tetrahydrodipicolinate <=> L-2-Acetamido-6-oxopimelate + CoA | cytosol | 2.3.1.89 | wei:EQG49_11605 or slg:SLGD_01490 | -
(S)-2,3,4,5-tetrahydropyridine-2,6-dicarboxylate:NAD(P)+ oxidoreductase | tetrahydrodipicolinate + NAD <=> Dihydrodipicolinate + NADH + H+ | cytosol | 1.3.1.26 | slg:SLGD_01489 | -
(S)-2,3,4,5-tetrahydropyridine-2,6-dicarboxylate:NAD(P)+ oxidoreductase | NADP + tetrahydrodipicolinate <=> NADPH + H+ + Dihydrodipicolinate | cytosol | 1.3.1.26 | slg:SLGD_01489 | -

Subsystem: Lysine biosynthesis